acIII-FNE-F8 (celawson87/reverseEcology): Glycolysis / Gluconeogenesis
Organism: an organism or community that the file does not name
13 reactions and 31 genes.
The model file names no subsystems; reactions are grouped by the subsystem or pathway that their identifiers have in BiGG, VMH, KEGG or MetaCyc, so a group may be only a fragment of its pathway.

- 2-Phospho-D-glycerate <-> H2O + Phosphoenolpyruvate in the cytosol. 2-Phospho-D-glycerate hydro-lyase (EC 4.2.1.11), encoded by acIII-FNE-F8_CDS_4372.
- ATP + Pyruvate <-> ADP + Phosphoenolpyruvate in the cytosol. ATP:pyruvate O2-phosphotransferase (EC 2.7.1.40), encoded by acIII-FNE-F8_CDS_3702.
- Glucose-1-phosphate <-> D-glucose-6-phosphate in the cytosol. alpha-D-Glucose 1-phosphate 1,6-phosphomutase (EC 5.4.2.2, 5.4.2.5), encoded by acIII-FNE-F8_CDS_3231.
- NAD + L-Lactate <-> NADH + Pyruvate + H+ in the cytosol. (S)-Lactate:NAD+ oxidoreductase (EC 1.1.1.27), encoded by acIII-FNE-F8_CDS_4729 or acIII-FNE-F8_CDS_4086.
- Pyruvate + TPP + H+ -> CO2 + 2-Hydroxyethyl-ThPP in the cytosol. pyruvate:thiamin diphosphate acetaldehydetransferase (EC 1.2.4.1, 2.2.1.6, 4.1.1.1), encoded by (acIII-FNE-F8_CDS_4402 and acIII-FNE-F8_CDS_4401) or acIII-FNE-F8_CDS_3892 or (acIII-FNE-F8_CDS_3056 and acIII-FNE-F8_CDS_3057).
- Lipoamide + 2-Hydroxyethyl-ThPP <-> TPP + S-Acetyldihydrolipoamide in the cytosol. 2-(alpha-Hydroxyethyl)thiamine diphosphate:lipoamide (EC 1.2.4.1), encoded by acIII-FNE-F8_CDS_3892 or (acIII-FNE-F8_CDS_3056 and acIII-FNE-F8_CDS_3057).
- Acetyl-CoA + Dihydrolipoamide <-> CoA + S-Acetyldihydrolipoamide in the cytosol. acetyl-CoA:enzyme N6-(dihydrolipoyl)lysine S-acetyltransferase (EC 2.3.1.12), encoded by acIII-FNE-F8_CDS_3055 or acIII-FNE-F8_CDS_2639 or acIII-FNE-F8_CDS_3248.
- Oxaloacetate + GTP + H+ -> CO2 + GDP + Phosphoenolpyruvate in the cytosol. GTP:oxaloacetate carboxy-lyase (transphosphorylating) (EC 4.1.1.32), encoded by acIII-FNE-F8_CDS_4024.
- NAD + Ethanol <-> NADH + H+ + Acetaldehyde in the cytosol. Ethanol:NAD+ oxidoreductase (EC 1.1.1.1, 1.1.1.71), encoded by acIII-FNE-F8_CDS_4429 or acIII-FNE-F8_CDS_4706 or acIII-FNE-F8_CDS_4717 or acIII-FNE-F8_CDS_4756.
- H2O + NAD + Acetaldehyde -> NADH + Acetate + 2 H+ in the cytosol. Acetaldehyde:NAD+ oxidoreductase (EC 1.2.1.3, 1.2.1.5), encoded by acIII-FNE-F8_CDS_3902 or acIII-FNE-F8_CDS_4757 or acIII-FNE-F8_CDS_3945 or acIII-FNE-F8_CDS_3484 or acIII-FNE-F8_CDS_3670 or acIII-FNE-F8_CDS_4745 or acIII-FNE-F8_CDS_3944.
- ATP + CoA + Acetate + H+ <-> PPi + AMP + Acetyl-CoA in the cytosol. Acetate:CoA ligase (AMP-forming) (EC 6.2.1.1), encoded by acIII-FNE-F8_CDS_4603 or acIII-FNE-F8_CDS_2892 or acIII-FNE-F8_CDS_4582.
- 2-Phospho-D-glycerate <-> 3-Phosphoglycerate in the cytosol. 2-Phospho-D-glycerate 2,3-phosphomutase (EC 5.4.2.1, 5.4.2.11, 5.4.2.12), encoded by acIII-FNE-F8_CDS_2684.
- Glyceraldehyde3-phosphate <-> Glycerone-phosphate in the cytosol. D-Glyceraldehyde-3-phosphate ketol-isomerase (EC 5.3.1.1), encoded by acIII-FNE-F8_CDS_3544 or acIII-FNE-F8_CDS_3257.